2702.92 (emmamglass/Gardnerella_Pangenome): Fatty acid biosynthesis
Organism: Gardnerella vaginalis
36 reactions and 7 genes.
The model file names no subsystems; reactions are grouped by the subsystem or pathway that their identifiers have in BiGG, VMH, KEGG or MetaCyc, so a group may be only a fragment of its pathway.
Identifiers like gvh:HMPREF9231_0565 are KEGG genes, often of other species, which seem to stand in for this genome's matching genes.

1. (3R)-3-Hydroxypalmitoyl-[acyl-carrier-protein]:NADP+ oxidoreductase, EC 1.1.1.100, 2.3.1.85, 2.3.1.86
   R-3-hydroxypalmitoyl-acyl-carrierprotein- + NADP + 2 H+ <=> 3-oxohexadecanoyl-acp + NADPH  (cytosol)
   Genes: gvh:HMPREF9231_0565 or gvg:HMPREF0421_21228

2. 3-oxoacyl-[acyl-carrier-protein] synthase, EC 2.3.1.179, 2.3.1.180, 2.3.1.41
   Myristoyl-ACP + Malonyl-acyl-carrierprotein- <=> CO2 + 3-oxohexadecanoyl-acp + ACP  (cytosol)
   Genes: gvg:HMPREF0421_21228

3. Acetoacetyl-[Acyl-Carrier Protein] Synthase, EC 2.3.1.179, 2.3.1.180, 2.3.1.41
   Acetyl-ACP + Malonyl-acyl-carrierprotein- <=> CO2 + Acetoacetyl-ACP + ACP  (cytosol)
   Genes: gvg:HMPREF0421_21228

4. (3R)-3-Hydroxybutanoyl-[acyl-carrier protein]:NADP+ oxidoreductase, EC 1.1.1.100, 2.3.1.85, 2.3.1.86
   (R)-3-Hydroxybutanoyl-[acyl-carrier protein] + NADP <=> Acetoacetyl-ACP + NADPH  (cytosol)
   Genes: gvh:HMPREF9231_0565 or gvg:HMPREF0421_21228

5. 3-Oxoacyl-[Acyl-Carrier-Protein] Synthase Homolog, EC 2.3.1.-, 2.3.1.179, 2.3.1.41
   hexadecanoyl-acp + H+ + Malonyl-acyl-carrierprotein- <=> CO2 + ACP + 3-Oxostearoyl-[acp]  (cytosol)
   Genes: gvg:HMPREF0421_21228

6. Beta-Ketoacyl-Acp Synthetase, EC 2.3.1.179, 2.3.1.180, 2.3.1.41
   Dodecanoyl-ACP + Malonyl-acyl-carrierprotein- <=> CO2 + 3-oxotetradecanoyl-acp + ACP  (cytosol)
   Genes: gvg:HMPREF0421_21228

7. 3-Oxo-Meristoyl-[Acyl-Carrier Protein] Reductase, EC 1.1.1.100, 2.3.1.85, 2.3.1.86
   HMA + NADP <=> 3-oxotetradecanoyl-acp + NADPH  (cytosol)
   Genes: gvh:HMPREF9231_0565 or gvg:HMPREF0421_21228

8. 3-oxo-dodecanoyl-[acyl-carrier protein] synthase, EC 2.3.1.179, 2.3.1.180, 2.3.1.41
   Decanoyl-ACP + Malonyl-acyl-carrierprotein- <=> CO2 + 3-oxododecanoyl-acp + ACP  (cytosol)
   Genes: gvg:HMPREF0421_21228

9. 3-Oxo-Dodecanoyl-[Acyl-Carrier Protein] Reductase, EC 1.1.1.100, 2.3.1.85, 2.3.1.86
   D-3-Hydroxydodecanoyl-[acp] + NADP <=> 3-oxododecanoyl-acp + NADPH  (cytosol)
   Genes: gvh:HMPREF9231_0565 or gvg:HMPREF0421_21228

10. FabD, EC 2.3.1.39, 2.3.1.85, 2.3.1.86
   Malonyl-CoA + H+ + ACP <=> CoA + Malonyl-acyl-carrierprotein-  (cytosol)
   Genes: gvg:HMPREF0421_21228

11. 3-oxo-decanoyl-[acyl-carrier protein] synthase, EC 2.3.1.179, 2.3.1.180, 2.3.1.41
   Octanoyl-ACP + Malonyl-acyl-carrierprotein- <=> CO2 + 3-oxodecanoyl-acp + ACP  (cytosol)
   Genes: gvg:HMPREF0421_21228

12. (3R)-3-Hydroxydecanoyl-[acyl-carrier-protein]:NADP+ oxidoreductase, EC 1.1.1.100, 2.3.1.85, 2.3.1.86
   (R)-3-Hydroxydecanoyl-[acyl-carrier protein] + NADP <=> 3-oxodecanoyl-acp + NADPH + H+  (cytosol)
   Genes: gvh:HMPREF9231_0565 or gvg:HMPREF0421_21228

13. 3-oxoacyl-[acyl-carrier-protein] synthase III, beta-ketoacyl-ACP synthase III / 3-ketoacyl-acyl carrier protein synthase III (KAS III), EC 2.3.1.179, 2.3.1.180, 2.3.1.38
   Acetyl-CoA + ACP <=> CoA + Acetyl-ACP  (cytosol)
   Genes: gvg:HMPREF0421_21228

14. 3-oxo-hexanoyl-[acyl-carrier protein] synthase, EC 2.3.1.179, 2.3.1.180, 2.3.1.41
   Butyryl-ACP + Malonyl-acyl-carrierprotein- <=> CO2 + 3-Oxohexanoyl-[acp] + ACP  (cytosol)
   Genes: gvg:HMPREF0421_21228

15. 3-Hydroxyhexanoyl-[Acyl-Carrier Protein] Reductase, EC 1.1.1.100, 2.3.1.85, 2.3.1.86
   D-3-Hydroxyhexanoyl-[acp] + NADP <=> 3-Oxohexanoyl-[acp] + NADPH  (cytosol)
   Genes: gvh:HMPREF9231_0565 or gvg:HMPREF0421_21228

16. 3-oxo-octanoyl-[acyl-carrier protein] synthase, EC 2.3.1.179, 2.3.1.180, 2.3.1.41
   H+ + Hexanoyl-ACP + Malonyl-acyl-carrierprotein- <=> CO2 + 3-oxooctanoyl-acp + ACP  (cytosol)
   Genes: gvg:HMPREF0421_21228

17. (3R)-3-Hydroxyoctanoyl-[acyl-carrier-protein]:NADP+ oxidoreductase, EC 1.1.1.100, 2.3.1.85, 2.3.1.86
   (R)-3-Hydroxyoctanoyl-[acyl-carrier protein] + NADP <=> 3-oxooctanoyl-acp + NADPH + H+  (cytosol)
   Genes: gvh:HMPREF9231_0565 or gvg:HMPREF0421_21228

18. 3-oxoacyl-[acyl-carrier-protein] reductase, EC 1.1.1.100
   3-Oxostearoyl-[acp] + NADPH + H+ <=> 3-Hydroxystearoyl-[acp] + NADP  (cytosol)
   Genes: gvh:HMPREF9231_0565 or gvg:HMPREF0421_21228

19. 3-Hydroxyacyl-Thioester Dehydratase, EC 4.2.1.-
   3-Hydroxystearoyl-[acp] <=> (2E)-Octadecenoyl-[acp] + H2O  (cytosol)
   Genes: gvg:HMPREF0421_21228

20. Trans-Octadec-2-Enoyl-[Acyl-Carrier-Protein] Reductase, EC 1.3.1.-, 1.3.1.9
   Stearoyl-[acyl-carrier protein] + NAD <=> NADH + H+ + (2E)-Octadecenoyl-[acp]  (cytosol)
   Genes: gvg:HMPREF0421_21228

21. Acyl-Coenzyme A Ligase, EC 6.2.1.3
   Palmitate + ATP + CoA => Palmitoyl-CoA + PPi + AMP + H+  (cytosol)
   Genes: gvg:HMPREF0421_20805 or pchi:PC41400_07750 or gvg:HMPREF0421_20952 or gvh:HMPREF9231_0834

22. Trans Dodec-2-Enoyl-[Acp] Reductase, EC 1.3.1.9, 2.3.1.86
   Dodecanoyl-ACP + NAD <=> (2E)-Dodecenoyl-[acp] + NADH + 2 H+  (cytosol)
   Genes: gvg:HMPREF0421_21228

23. Fatty-Acid Synthase, EC 2.3.1.85, 2.3.1.86, 4.2.1.58
   D-3-Hydroxydodecanoyl-[acp] <=> H2O + (2E)-Dodecenoyl-[acp]  (cytosol)
   Genes: gvg:HMPREF0421_21228

24. 2enoyl-acp reductase (c10:0), EC 1.3.1.9, 2.3.1.86
   Decanoyl-ACP + NAD <=> (2E)-Decenoyl-[acp] + NADH + 2 H+  (cytosol)
   Genes: gvg:HMPREF0421_21228

25. Fatty-Acid Synthase, EC 2.3.1.85, 2.3.1.86, 4.2.1.58
   (R)-3-Hydroxydecanoyl-[acyl-carrier protein] <=> H2O + H+ + (2E)-Decenoyl-[acp]  (cytosol)
   Genes: gvg:HMPREF0421_21228

26. Fatty-Acid Synthase, EC 2.3.1.85, 2.3.1.86, 4.2.1.58
   (R)-3-Hydroxyoctanoyl-[acyl-carrier protein] <=> (2E)-Octenoyl-[acp] + H2O  (cytosol)
   Genes: gvg:HMPREF0421_21228

27. Trans Oct-2-Enoyl-[Acp] Reductase, EC 1.3.1.9, 2.3.1.86
   Octanoyl-ACP + NAD <=> NADH + H+ + (2E)-Octenoyl-[acp]  (cytosol)
   Genes: gvg:HMPREF0421_21228

28. Fatty-Acid Synthase, EC 2.3.1.85, 2.3.1.86, 4.2.1.59
   HMA <=> (2E)-Tetradecenoyl-[acp] + H2O  (cytosol)
   Genes: gvg:HMPREF0421_21228

29. C-acyltransferase(decarboxylating, oxoacyl- and enoyl-reducing), EC 1.3.1.9, 2.3.1.86
   NAD + Myristoyl-ACP <=> NADH + 2 H+ + (2E)-Tetradecenoyl-[acp]  (cytosol)
   Genes: gvg:HMPREF0421_21228

30. 2enoyl-acp reductase (c16:0), EC 1.3.1.9, 2.3.1.86
   NAD + hexadecanoyl-acp <=> (2E)-Hexadecenoyl-[acp] + NADH + H+  (cytosol)
   Genes: gvg:HMPREF0421_21228

31. Fatty-Acid Synthase, EC 2.3.1.85, 2.3.1.86, 4.2.1.61
   2 H+ + R-3-hydroxypalmitoyl-acyl-carrierprotein- <=> H2O + (2E)-Hexadecenoyl-[acp]  (cytosol)
   Genes: gvg:HMPREF0421_21228

32. Trans Hex-2-Enoyl-[Acp]-Reductase, EC 1.3.1.9, 2.3.1.86
   Hexanoyl-ACP + NAD <=> (2E)-Hexenoyl-[acp] + NADH + H+  (cytosol)
   Genes: gvg:HMPREF0421_21228

33. Fatty-Acid Synthase, EC 2.3.1.85, 2.3.1.86, 4.2.1.58
   D-3-Hydroxyhexanoyl-[acp] <=> H2O + (2E)-Hexenoyl-[acp]  (cytosol)
   Genes: gvg:HMPREF0421_21228

34. 2enoyl-acp reductase (c4:0), EC 1.3.1.9, 2.3.1.86
   Butyryl-ACP + NAD <=> But-2-enoyl-[acyl-carrier protein] + NADH + 2 H+  (cytosol)
   Genes: gvg:HMPREF0421_21228

35. Crotonoyl-[Acyl-Carrier-Protein] Hydratase, EC 4.2.1.58
   (R)-3-Hydroxybutanoyl-[acyl-carrier protein] <=> H2O + But-2-enoyl-[acyl-carrier protein]  (cytosol)
   Genes: gvg:HMPREF0421_21228

36. ACCOACr, EC 6.4.1.2
   ATP + Acetyl-CoA + H2CO3 => ADP + Phosphate + H+ + Malonyl-CoA  (cytosol)
   Genes: gvg:HMPREF0421_21230